One subsystem of 100_or_mb1_mdr_rdr_dp_mb2_lib_bz_fix (JorgeAEP/JorgeEspejel_MasterThesis), a genome-scale metabolic model of an organism or community that the file does not name: 3 reactions and 2 genes.
The model file names no subsystems; reactions are grouped by the subsystem or pathway that their identifiers have in BiGG, VMH, KEGG or MetaCyc, so a group may be only a fragment of its pathway.

reaction | equation | compartment | EC | gene rule | PMID
CHOLD3 | Choline + Nicotinamide adenine dinucleotide phosphate -> Betaine aldehyde + H+ + Nicotinamide adenine dinucleotide phosphate - reduced | cytosol | - | - | -
Betaine-aldehyde dehydrogenase | Betaine aldehyde + H2O + Nicotinamide adenine dinucleotide -> Glycine betaine + 2 H+ + Nicotinamide adenine dinucleotide - reduced | cytosol | 1.2.1.8 | DNMBOK_00731 | -
Glycine-cleavage complex | Glycine + H+ + Lipoylprotein -> S Aminomethyldihydrolipoylprotein + CO2 | cytosol | 1.4.4.2 | DNMBOK_02230 | -

Subsystem: Glycine, serine and threonine metabolism